One subsystem of AGORA2 Streptococcus sp SK140, a genome-scale metabolic model of Streptococcus sp SK140, version 2.01: 16 reactions and 13 genes.

1. beta-D-Glucose-6-phosphateNADP+ 1-oxoreductase, EC 1.1.1.49
   beta-D-glucose 6-phosphate + Nicotinamide adenine dinucleotide phosphate <=> 6-phospho-D-glucono-1,5-lactone + proton + Nicotinamide adenine dinucleotide phosphate - reduced  (cytosol)
   Genes: HMPREF1116_RS07270

2. 6-Phosphogluconolactonase, EC 3.1.1.31
   6-phospho-D-glucono-1,5-lactone + Water => 6-Phospho-D-gluconate + proton  (cytosol)
   Genes: HMPREF1116_RS09660

3. Phosphogluconate Dehydrogenase, EC 1.1.1.351, 1.1.1.44
   6-Phospho-D-gluconate + Nicotinamide adenine dinucleotide phosphate => Carbon dioxide + Nicotinamide adenine dinucleotide phosphate - reduced + D-ribulose 5-phosphate(2-)  (cytosol)
   Genes: HMPREF1116_RS03070

4. Ribulose 5-Phosphate 3-Epimerase, EC 5.1.3.1
   D-ribulose 5-phosphate(2-) <=> D-xylulose 5-phosphate(2-)  (cytosol)
   Genes: HMPREF1116_RS04675

5. Transketolase, EC 2.2.1.1
   alpha-D-Ribose 5-phosphate + D-xylulose 5-phosphate(2-) <=> Glyceraldehyde 3-phosphate + Sedoheptulose 7-phosphate  (cytosol)
   Genes: HMPREF1116_RS08540

6. 2-Deoxy-D-ribose-5-phosphate acetaldehyde-lyase, EC 4.1.2.4
   2-deoxy-D-ribose 5-phosphate(2-) <=> Acetaldehyde + Glyceraldehyde 3-phosphate  (cytosol)
   Genes: HMPREF1116_RS04025

7. Transketolase, EC 2.2.1.1
   D-Erythrose 4-phosphate + D-xylulose 5-phosphate(2-) <=> D-Fructose 6-phosphate + Glyceraldehyde 3-phosphate  (cytosol)
   Genes: HMPREF1116_RS08540

8. ATPSedoheptulose 7-phosphate 1-phosphotransferase, EC 2.7.1.11
   ATP + Sedoheptulose 7-phosphate => ADP + proton + Sedoheptulose 1,7-bisphosphate  (cytosol)
   Genes: HMPREF1116_RS10720

9. Sedoheptulose 1,7-bisphosphate D-glyceraldehyde-3-phosphate-lyase, EC 4.1.2.13
   Sedoheptulose 1,7-bisphosphate <=> Dihydroxyacetone phosphate + D-Erythrose 4-phosphate  (cytosol)
   Genes: HMPREF1116_RS03645

10. Ribose-5-Phosphate Isomerase, EC 5.3.1.6
   alpha-D-Ribose 5-phosphate <=> D-ribulose 5-phosphate(2-)  (cytosol)
   Genes: HMPREF1116_RS04090

11. phosphogluconate dehydrogenase, NAD-dependent
   6-Phospho-D-gluconate + Nicotinamide adenine dinucleotide => Carbon dioxide + Nicotinamide adenine dinucleotide - reduced + D-ribulose 5-phosphate(2-)  (cytosol)
   Genes: HMPREF1116_RS03070

12. glucose 6-phosphate dehydrogenase
   D-Glucose 6-phosphate + Nicotinamide adenine dinucleotide phosphate => 6-phospho-D-glucono-1,5-lactone + proton + Nicotinamide adenine dinucleotide phosphate - reduced  (cytosol)
   Genes: HMPREF1116_RS07270

13. Phosphopentomutase, EC 5.4.2.-, 5.4.2.2, 5.4.2.7
   alpha-D-Ribose 1-phosphate <=> alpha-D-Ribose 5-phosphate  (cytosol)
   Genes: HMPREF1116_RS04085

14. Phosphoribosylpyrophosphate Synthetase, EC 2.7.6.1
   ATP + alpha-D-Ribose 5-phosphate <=> AMP + proton + 5-Phospho-alpha-D-ribose 1-diphosphate  (cytosol)
   Genes: HMPREF1116_RS06210 or HMPREF1116_RS04445

15. Xylitol Dehydrogenase (D-Xyulose-Forming), EC 1.1.1.9
   Nicotinamide adenine dinucleotide + xylitol <=> proton + Nicotinamide adenine dinucleotide - reduced + D-xylulose  (cytosol)
   Genes: HMPREF1116_RS11205

16. 2-Deoxy-D-Ribose 1-Phosphate 1, 5-Phosphomutase Ec:5.4.2.7
   2-Deoxy-D-ribose 1-phosphate <=> 2-deoxy-D-ribose 5-phosphate(2-)  (cytosol)
   Genes: HMPREF1116_RS04085

Genes: HMPREF1116_RS04025, HMPREF1116_RS03645, HMPREF1116_RS07270, HMPREF1116_RS03070, HMPREF1116_RS10720, HMPREF1116_RS09660, HMPREF1116_RS04085, HMPREF1116_RS06210, HMPREF1116_RS04445, HMPREF1116_RS04675, HMPREF1116_RS04090, HMPREF1116_RS08540, HMPREF1116_RS11205

Subsystem: Pentose phosphate pathway